Lactobacillus crispatus strain UMNLC20 (Tjmoutinho/Lactobacillus): genome-scale metabolic model of Lactobacillus crispatus
File 47770.84.xml in the GitHub repository Tjmoutinho/Lactobacillus.

The model has 911 reactions, 984 metabolites and 435 genes. Metabolites by compartment: cytosol 893, extracellular 91.
The model file names no subsystems; reactions are grouped by the subsystem or pathway that their identifiers have in BiGG, VMH, KEGG or MetaCyc, so a group may be only a fragment of its pathway.

Subsystems (reactions, genes):
- Reactions with no subsystem: 251, 180
- Transport: 95, 69
- Exchange and demand reactions: 92, 0
- Purine metabolism: 37, 27
- Pyrimidine metabolism: 36, 33
- Porphyrin and chlorophyll metabolism: 24, 1
- Glycolysis / Gluconeogenesis: 17, 22
- Glycine, serine and threonine metabolism: 16, 13
- Pentose phosphate pathway: 14, 16
- Galactose metabolism: 13, 11
- Amino sugar and nucleotide sugar metabolism: 13, 10
- Starch and sucrose metabolism: 11, 10
- Arginine and proline metabolism: 11, 11
- Pantothenate and CoA biosynthesis: 9, 4
- Alanine, aspartate and glutamate metabolism: 9, 9
- Terpenoid backbone biosynthesis: 9, 8
- Riboflavin metabolism: 8, 5
- Glycerophospholipid metabolism: 8, 8
- Pyruvate metabolism: 8, 9
- One carbon pool by folate: 8, 5
- Nicotinate and nicotinamide metabolism: 8, 7
- Peptidoglycan biosynthesis: 7, 4
- Lysine biosynthesis: 7, 4
- Fructose and mannose metabolism: 7, 7
- Pentose and glucuronate interconversions: 7, 8
- Naphthalene degradation: 7, 2
- Ubiquinone and other terpenoid-quinone biosynthesis: 7, 1
- Propanoate metabolism: 6, 10
- Primary bile acid biosynthesis: 6, 2
- Vitamin B6 metabolism: 6, 4
- Fatty acid elongation: 6, 1
- Anthocyanin biosynthesis: 6, 1
- Thiamine metabolism: 6, 6
- Streptomycin biosynthesis: 5, 10
- Tryptophan metabolism: 5, 2
- Cysteine and methionine metabolism: 5, 7
- Sphingolipid metabolism: 4, 4
- Ascorbate and aldarate metabolism: 4, 5
- Atrazine degradation: 4, 3
- Retinol metabolism: 4, 2
- Histidine metabolism: 4, 4
- Glyoxylate and dicarboxylate metabolism: 4, 3
- Tyrosine metabolism: 4, 3
- Geraniol degradation: 3, 1
- Chloroalkane and chloroalkene degradation: 3, 2
- Drug metabolism - cytochrome P450: 3, 1
- Glutathione metabolism: 3, 3
- Valine, leucine and isoleucine degradation: 3, 1
- D-Glutamine and D-glutamate metabolism: 3, 3
- Limonene and pinene degradation: 2, 1
- Methane metabolism: 2, 4
- Taurine and hypotaurine metabolism: 2, 4
- Phenylalanine metabolism: 2, 2
- Fatty Acid Degradation: 2, 2
- Steroid biosynthesis: 2, 1
- Carbon fixation in photosynthetic organisms: 2, 2
- Ether lipid metabolism: 2, 1
- Polycyclic aromatic hydrocarbon degradation: 2, 1
- D-Alanine metabolism: 2, 2
- Carotenoid biosynthesis: 2, 2
- Glycerolipid metabolism: 2, 2
- Glycosphingolipid biosynthesis - ganglio series: 2, 2
- Benzoate degradation: 2, 1
- Folate biosynthesis: 2, 1
- superpathway of chorismate metabolism: 2, 0
- S-adenosyl-L-methionine cycle I: 1, 1
- (aminomethyl)phosphonate degradation: 1, 1
- beta-Alanine metabolism: 1, 1
- Phosphonate and phosphinate metabolism: 1, 1
- pyruvate fermentation to opines: 1, 1
- L-proline biosynthesis II (from arginine): 1, 1
- poly(ribitol phosphate) wall teichoic acid biosynthesis I (B. subtilis): 1, 1
- fructan biosynthesis: 1, 1
- glycerol degradation I: 1, 2
- citrate lyase activation: 1, 1
- Clavulanic acid biosynthesis: 1, 1
- Synthesis and degradation of ketone bodies: 1, 1
- succinoglycan biosynthesis: 1, 1
- Lysine degradation: 1, 0
- Flavone and flavonol biosynthesis: 1, 1
- Butanoate metabolism: 1, 1
- rubber biosynthesis: 1, 1
- Nitrogen metabolism: 1, 1
- sophoraflavanone G biosynthesis: 1, 1
- glycerol degradation V: 1, 3
- heterolactic fermentation: 1, 1
- ATP biosynthesis: 1, 5
- Citrate cycle (TCA cycle): 1, 1
- Lipopolysaccharide biosynthesis: 1, 1
- superpathway of methylglyoxal degradation: 1, 1
- aerobic respiration I (cytochrome c): 1, 1
- dibenzothiophene desulfurization: 1, 1
- lactose degradation II: 1, 1
- Cyanoamino acid metabolism: 1, 1
- Metabolism of xenobiotics by cytochrome P450: 1, 1
- L-methionine salvage from L-homocysteine: 1, 1
- vicianin bioactivation: 1, 1
- L-lysine biosynthesis V: 1, 1
- Drug metabolism - other enzymes: 1, 1
- C5-Branched dibasic acid metabolism: 1, 1
- sedoheptulose bisphosphate bypass: 1, 3
- pentose phosphate pathway (oxidative branch) I: 1, 1
- superpathway of pentose and pentitol degradation: 1, 3
- enterobacterial common antigen biosynthesis: 1, 0
- heptadecane biosynthesis: 1, 0
- L-leucine degradation I: 1, 0
- L-isoleucine degradation I: 1, 0
- Fatty acid biosynthesis: 1, 0

Biomass reaction GramPositiveBiomass auto biomass: 41.2914 ATP + 0.00793966 NAD + 0.00793966 NADP + 0.00793966 CoA + 0.00793966 FAD + 0.00793966 Pyridoxal phosphate + 0.00793966 S-Adenosyl-L-methionine + 0.261005 L-Glutamate + 0.00793966 Heme + 0.00793966 Mn2+ + 0.409331 Glycine + 0.00793966 Zn2+ + 0.267561 L-Alanine + 0.0424026 GTP + 0.323695 L-Lysine + 0.148326 L-Aspartate + 0.00793966 GSH + 0.00793966 Sulfate + 0.193398 L-Arginine + 0.0261242 CTP + 0.261005 L-Glutamine + 0.216753 L-Serine + 0.00793966 TPP + 0.00793966 Cu2+ + 0.113498 L-Methionine + 0.0282247 UTP + 0.00793966 Ca2+ + 0.0544956 L-Tryptophan + 0.176189 L-Phenylalanine + 41.257 H+ + 0.11104 L-Tyrosine + 0.056954 L-Cysteine + 0.00793966 Tetrahydrofolate + 0.00793966 Cl- + 0.34746 L-Leucine + 0.0169809 dATP + 0.00793966 Putrescine + 0.0819482 L-Histidine + 0.161028 L-Proline + 0.148326 L-Asparagine + 0.00793966 Co2+ + 0.307716 L-Valine + 0.186842 L-Threonine + 0.00793966 Calomide + 0.00793966 10-Formyltetrahydrofolate + 0.00793966 K+ + 0.00793966 Riboflavin + 0.00989613 dGTP + 0.00793966 Mg + 0.00793966 Spermidine + 0.270429 L-Isoleucine + 0.00793966 5-Methyltetrahydrofolate + 0.00989613 dCTP + 0.0169809 TTP + 0.00793966 Siroheme + 0.00180606 Bactoprenyl diphosphate + 0.00793966 Fe2+ + 0.00793966 fe3 + 0.00180606 tcam + 0.00793966 ACP + 0.00793966 2-Demethylmenaquinone 8 + 0.00793966 Menaquinone 8 + 0.00858713 phosphatidylethanolamine dioctadecanoyl + 0.00858713 Phosphatidylglycerol dioctadecanoyl + 0.00793966 Ubiquinone-8 + 0.00180606 Peptidoglycan polymer (n subunits) + 0.00180606 glycerol teichoic acid (n=45), linked, unsubstituted + 0.00180606 glycerol teichoic acid (n=45), linked, D-ala substituted + 0.00180606 glycerol teichoic acid (n=45), linked, glucose substituted + 0.00858713 Diisoheptadecanoylphosphatidylethanolamine + 0.00858713 Dianteisoheptadecanoylphosphatidylethanolamine + 0.00858713 Diisoheptadecanoylphosphatidylglycerol + 0.00858713 Dianteisoheptadecanoylphosphatidylglycerol + 0.00180606 Stearoyllipoteichoic acid (n=24), linked, unsubstituted + 0.00180606 Isoheptadecanoyllipoteichoic acid (n=24), linked, unsubstituted + 0.00180606 Anteisoheptadecanoyllipoteichoic acid (n=24), linked, unsubstituted + 0.00180606 Stearoyllipoteichoic acid (n=24), linked, glucose substituted + 0.00180606 Isoheptadecanoyllipoteichoic acid (n=24), linked, glucose substituted + 0.00180606 Anteisoheptadecanoyllipoteichoic acid (n=24), linked, glucose substituted + 0.00180606 Stearoyllipoteichoic acid (n=24), linked, N-acetyl-D-glucosamine + 0.00180606 Isoheptadecanoyllipoteichoic acid (n=24), linked, N-acetyl-D-glucosamine + 0.00180606 Anteisoheptadecanoyllipoteichoic acid (n=24), linked, N-acetyl-D-glucosamine + 0.00180606 Stearoyllipoteichoic acid (n=24), linked, D-alanine substituted + 0.00180606 Isoheptadecanoyllipoteichoic acid (n=24), linked, D-alanine substituted + 0.00180606 Anteisoheptadecanoyllipoteichoic acid (n=24), linked, D-alanine substituted + 0.00858713 Stearoylcardiolipin (B. subtilis) + 0.00858713 Isoheptadecanoylcardiolipin (B. subtilis) + 0.00858713 Anteisoheptadecanoylcardiolipin (B. subtilis) + Protein biosynthesis + DNA replication + RNA transcription => 45.354 H2O + 41.257 ADP + 41.2491 Phosphate + 0.1849 PPi + 0.00793966 Dimethylbenzimidazole + 0.00793966 Cobinamide + Biomass + 0.00793966 apo-ACP + 0.00722423 Peptidoglycan polymer (n-1 subunits)